Propanoate metabolism in Moraxella catarrhalis CO72
Subsystem of AGORA2 Moraxella catarrhalis CO72, a genome-scale metabolic model of Moraxella catarrhalis CO72, version 2.01. It holds 9 reactions and 16 genes.
Reactions are grouped by the subsystem they have in other AGORA2 strains.

1. 2-Hydroxybutyrate:NAD+ Oxidoreductase (2HBO), EC 1.1.1.27
   2-Hydroxybutyrate + Nicotinamide adenine dinucleotide ⇌ 2-Oxobutanoate + proton + Nicotinamide adenine dinucleotide - reduced  (cytoplasm)
   Genes: E9W_RS01460

2. Acetoacetyl Coenzyme A:Acetate Coa-Transferase (AACOAT), EC 6.2.1.16
   Acetoacetate + ATP + Coenzyme A → Acetoacetyl-CoA + AMP + Diphosphate  (cytoplasm)
   Genes: (WP_003672729.1 or E9W_RS08770 or WP_003657607.1 or E9W_RS08765) and unknown gene

3. ATP:branched-chain-fatty-acid 1-phosphotransferase (BFAPT)
   ATP + proton + Isobutyrate, 2-Methylpropanoate ⇌ 2-Methylpropanoyl phosphate + ADP  (cytoplasm)
   Genes: DQN50_RS02785

4. 2-Methylisocitrate Dehydratase (MICITDr), EC 4.2.1.99
   (Z)-but-2-ene-1,2,3-tricarboxylate + Water ⇌ (2S,3R)-3-hydroxybutane-1,2,3-tricarboxylate  (cytoplasm)
   Genes: E9W_RS03575

5. 3-Oxopropanoate:NADP+ oxidoreductase (decarboxylating, CoA-acetylating) (MMSAD5)
   Coenzyme A + 3-oxopropanoate + Nicotinamide adenine dinucleotide phosphate ⇌ proton + Malonyl-CoA + Nicotinamide adenine dinucleotide phosphate - reduced  (cytoplasm)
   Genes: E9W_RS08085 or asd

6. Malonyl CoA pyruvate carboxytransferase (MALCOAPYRCT)
   Malonyl-CoA + Pyruvate ⇌ Acetyl-CoA + Oxaloacetate  (cytoplasm)
   Genes: WP_003660847.1 or WP_003660850.1 or E9W_RS03625

7. S 2 Methyl 3 oxopropanoyl CoA pyruvate carboxyltransferase (PYRCT)
   (S)-methylmalonyl-CoA(5-) + Pyruvate ⇌ Oxaloacetate + Propanoyl-CoA  (cytoplasm)
   Genes: E9W_RS03625 or WP_003660850.1 or WP_003660847.1

8. Phosphate acetyltransferase (PTA2), EC 2.3.1.8
   hydrogenphosphate + Propanoyl-CoA → Coenzyme A + Propanoyl phosphate  (cytoplasm)
   Genes: WP_003672569.1 or E9W_RS07145

9. Propionate kinase (PPAKr), EC 2.7.2.1
   ADP + Propanoyl phosphate ⇌ ATP + Propionate  (cytoplasm)
   Genes: E9W_RS07140 or WP_003672567.1